A KEGG organism pathway
Organism: Methanosarcina barkeri Wiesmoor (Prokaryotes > Archaea > Methanobacteriota > Methanosarcina)
Derived from the reference map by orthology, which does not show that the pathway is active here.

[Reaction sequence 1 (genes listed for only part of it)]
(1) D-Fructose 6-phosphate <=> D-arabino-Hex-3-ulose 6-phosphate. D-arabino-Hex-3-ulose 6-phosphate <=> D-Fructose 6-phosphate (R05339, EC 5.3.1.27). Catalysed by 6-phospho-3-hexuloisomerase: MSBRW_1605; 3-hexulose-6-phosphate synthase / 6-phospho-3-hexuloisomerase: MSBRW_3553.
(2) D-arabino-Hex-3-ulose 6-phosphate <=> D-Ribulose 5-phosphate. D-Ribulose 5-phosphate + Formaldehyde <=> D-arabino-Hex-3-ulose 6-phosphate (R05338, EC 4.1.2.43). Catalysed by bifunctional enzyme Fae/Hps: MSBRW_0061; 3-hexulose-6-phosphate synthase / 6-phospho-3-hexuloisomerase: MSBRW_3553.
(3) D-Ribulose 5-phosphate <=> D-Ribose 5-phosphate. Reaction R01056. No gene is listed for this step.

[Further reactions]
* D-Fructose 6-phosphate <=> alpha-D-Glucose 6-phosphate. alpha-D-Glucose 6-phosphate <=> D-Fructose 6-phosphate (R13199, EC 5.3.1.9). Catalysed by glucose-6-phosphate isomerase, archaeal: MSBRW_2988.
* alpha-D-Glucose 6-phosphate <=> beta-D-Glucose 6-phosphate (R02739, EC 5.3.1.9). Catalysed by glucose-6-phosphate isomerase, archaeal: MSBRW_2988.
* D-Fructose 1,6-bisphosphate <=> D-Glyceraldehyde 3-phosphate. D-Fructose 1,6-bisphosphate <=> Glycerone phosphate + D-Glyceraldehyde 3-phosphate (R01068, EC 4.1.2.13). Catalysed by fructose-bisphosphate aldolase / 6-deoxy-5-ketofructose 1-phosphate synthase: MSBRW_0821, MSBRW_2524; fructose-bisphosphate aldolase / 2-amino-3,7-dideoxy-D-threo-hept-6-ulosonate synthase: MSBRW_0078, MSBRW_0247.
* D-Ribose 5-phosphate <=> 5-Phospho-alpha-D-ribose 1-diphosphate. ATP + D-Ribose 5-phosphate <=> AMP + 5-Phospho-alpha-D-ribose 1-diphosphate (R01049, EC 2.7.6.1). Catalysed by ribose-phosphate pyrophosphokinase: MSBRW_0635.
* D-Glyceraldehyde => D-Glycerate. D-Glyceraldehyde + H2O + Oxidized ferredoxin <=> D-Glycerate + H+ + Reduced ferredoxin (R08571, EC 1.2.7.5). Catalysed by aldehyde:ferredoxin oxidoreductase: MSBRW_0306.
* D-Fructose 1,6-bisphosphate => D-Fructose 6-phosphate. D-Fructose 1,6-bisphosphate + H2O <=> D-Fructose 6-phosphate + Orthophosphate (R00762, EC 3.1.3.11). Catalysed by fructose-1,6-bisphosphatase II: MSBRW_2899.
* D-Fructose 6-phosphate => D-Fructose 1,6-bisphosphate. ADP + D-Fructose 6-phosphate <=> AMP + D-Fructose 1,6-bisphosphate (R05805, EC 2.7.1.146). Catalysed by ADP-dependent phosphofructokinase/glucokinase: MSBRW_2730, MSBRW_2731.
* alpha-D-Glucose 6-phosphate <=> beta-D-Fructose 6-phosphate (R02740, EC 5.3.1.9). Catalysed by glucose-6-phosphate isomerase, archaeal: MSBRW_2988.
* alpha-D-Ribose 1-phosphate <=> D-Ribose 5-phosphate (R01057, EC 5.4.2.2). Catalysed by phosphomannomutase / phosphoglucomutase: MSBRW_0280, MSBRW_2523.
* D-Ribose 1,5-bisphosphate <=> D-Ribulose 1,5-bisphosphate (R10555, EC 5.3.1.29). Catalysed by ribose 1,5-bisphosphate isomerase: MSBRW_0209.

[Other genes on the map]
* MSBRW_1564: Ribose 5-phosphate isomerase

Name of this pathway: Pentose phosphate pathway - Methanosarcina barkeri Wiesmoor
KEGG pathway mbw00030
Class: Metabolism > Carbohydrate metabolism

[Modules complete in this genome]
* PRPP biosynthesis, ribose-5P => PRPP (M00005)
* Pentose phosphate pathway, archaea, fructose-6P => ribose-5P (M00580)
* Pentose bisphosphate pathway (nucleoside degradation), archaea, nucleoside/NMP => 3-PGA/glycerone phosphate (M00968)
